A KEGG organism pathway
Organism: Agathobacter rectalis M104/1 (Prokaryotes > Bacteria > Clostridia > Agathobacter)
Derived from the reference map by orthology, which does not show that the pathway is active here.

## Genes
* ERE_03030: ATP synthase F1 subcomplex alpha subunit [K02111; EC 7.1.2.2, 7.2.2.1]
* ERE_03060: ATP synthase F1 subcomplex beta subunit [K02112; EC 7.1.2.2, 7.2.2.1]
* ERE_10330: ATP synthase F1 subcomplex beta subunit [K02112; EC 7.1.2.2, 7.2.2.1]
* ERE_03040: ATP synthase F1 subcomplex gamma subunit [K02115]
* ERE_10340: ATP synthase, F1 gamma subunit [K02115]
* ERE_10360: ATP synthase, F1 delta subunit [K02113]
* ERE_03070: ATP synthase F1 subcomplex epsilon subunit [K02114]
* ERE_10320: ATP synthase F1 subcomplex epsilon subunit [K02114]
* ERE_10390: ATP synthase F0 subcomplex [K02108]
* ERE_10370: ATP synthase F0 subcomplex [K02109]
* ERE_03000: ATP synthase F0 subcomplex

The pathway described above: Oxidative phosphorylation - Agathobacter rectalis M104/1
KEGG pathway era00190
Class: Metabolism > Energy metabolism

## Modules complete in this genome
* F-type ATPase, prokaryotes and chloroplasts (M00157)
